One subsystem of AGORA2 Paenibacillus sp ICGEB2008, a genome-scale metabolic model of Paenibacillus sp ICGEB2008, version 2.01: 12 reactions and 15 genes.
Reactions are grouped by the subsystem they have in other AGORA2 strains.

- L-arabinitol + NADP+ ⇌ L-arabinose + H+ + NADPH in the cytoplasm. L-arabinitol:NADP oxidoreductase (EC 1.1.1.21), encoded by Paenibacillus_sp_ICGEB2008__.RAST.CDS.185 or Paenibacillus_sp_ICGEB2008__.RAST.CDS.1083.
- L-arabinose ⇌ L-Ribulose in the cytoplasm. L-arabinose isomerase (EC 5.3.1.4), encoded by Paenibacillus_sp_ICGEB2008__.RAST.CDS.818.
- D-Altronate → 2-Dehydro-3-deoxy-D-gluconate + H2O in the cytoplasm. altronate hydrolase (EC 4.2.1.7), encoded by Paenibacillus_sp_ICGEB2008__.RAST.CDS.4779.
- 2-Dehydro-3-deoxy-D-gluconate + ATP → 2-Dehydro-3-deoxy-D-gluconate 6-phosphate + ADP + H+ in the cytoplasm. 2-dehydro-3-deoxygluconokinase (EC 2.7.1.178, 2.7.1.45), encoded by Paenibacillus_sp_ICGEB2008__.RAST.CDS.5269.
- D-glucuronate ⇌ D-Fructuronate in the cytoplasm. glucuronate isomerase (D-glucuronate) (EC 5.3.1.12), encoded by Paenibacillus_sp_ICGEB2008__.RAST.CDS.4774.
- D-Mannonate + NAD+ ⇌ D-Fructuronate + H+ + NADH in the cytoplasm. Mannonate oxidoreductase (EC 1.1.1.57), encoded by Paenibacillus_sp_ICGEB2008__.RAST.CDS.2181 or Paenibacillus_sp_ICGEB2008__.RAST.CDS.2177.
- D-Galacturonate ⇌ D-Tagaturonate in the cytoplasm. glucuronate isomerase (D-galacturonate) (EC 5.3.1.12), encoded by Paenibacillus_sp_ICGEB2008__.RAST.CDS.4774.
- D-Altronate + NAD+ ⇌ H+ + NADH + D-Tagaturonate in the cytoplasm. tagaturonate reductase (EC 1.1.1.58), encoded by Paenibacillus_sp_ICGEB2008__.RAST.CDS.4778.
- D-Mannonate → 2-Dehydro-3-deoxy-D-gluconate + H2O in the cytoplasm. D-mannonate hydrolyase (EC 4.2.1.8), encoded by Paenibacillus_sp_ICGEB2008__.RAST.CDS.2179 or Paenibacillus_sp_ICGEB2008__.RAST.CDS.2178.
- L-Ribulose 5-phosphate ⇌ D-xylulose 5-phosphate(2-) in the cytoplasm. L-ribulose-phosphate 4-epimerase (EC 5.1.3.4), encoded by Paenibacillus_sp_ICGEB2008__.RAST.CDS.817.
- ATP + L-xylulose ⇌ ADP + H+ + L-Xylulose 1-phosphate in the cytoplasm. Rhamnulokinase (EC 2.7.1.5), encoded by Paenibacillus_sp_ICGEB2008__.RAST.CDS.912 or Paenibacillus_sp_ICGEB2008__.RAST.CDS.5003.
- aldehydo-D-xylose ⇌ D-xylulose in the cytoplasm. xylose isomerase (EC 5.3.1.5), encoded by Paenibacillus_sp_ICGEB2008__.RAST.CDS.711.

Genes: Paenibacillus_sp_ICGEB2008__.RAST.CDS.185, Paenibacillus_sp_ICGEB2008__.RAST.CDS.1083, Paenibacillus_sp_ICGEB2008__.RAST.CDS.4779, Paenibacillus_sp_ICGEB2008__.RAST.CDS.818, Paenibacillus_sp_ICGEB2008__.RAST.CDS.5269, Paenibacillus_sp_ICGEB2008__.RAST.CDS.4774, Paenibacillus_sp_ICGEB2008__.RAST.CDS.2181, Paenibacillus_sp_ICGEB2008__.RAST.CDS.2177, Paenibacillus_sp_ICGEB2008__.RAST.CDS.2179, Paenibacillus_sp_ICGEB2008__.RAST.CDS.2178, Paenibacillus_sp_ICGEB2008__.RAST.CDS.817, Paenibacillus_sp_ICGEB2008__.RAST.CDS.912, Paenibacillus_sp_ICGEB2008__.RAST.CDS.5003, Paenibacillus_sp_ICGEB2008__.RAST.CDS.4778, Paenibacillus_sp_ICGEB2008__.RAST.CDS.711

Subsystem: Pentose and glucuronate interconversions